One subsystem of Generated by homology with MetaCyc database (JunGeng/Microbiota-D3), a genome-scale metabolic model of Anaerobutyricum hallii DSM 3353: 3 reactions and 3 genes.

1. fumarase;fumarate hydratase;fumarase C;fumarase A;fumarase B, EC 4.2.1.2
   (S)-malate ⇌ fumarate + H2O  (system)
   Genes: KDJ91_RS00040

2. isocitrate dehydrogenase;NADP-dependent isocitrate dehydrogenase;NADP+-dependent isocitrate dehydrogenase, EC 1.1.1.42
   NADP+ + D-threo-isocitrate ⇌ 2-oxoglutarate + CO2 + NADPH  (system)
   Genes: KDJ91_RS10245

3. propionyl-CoA carboxylase;propionyl CoA carboxylase, EC 6.4.1.3
   ATP + hydrogencarbonate + propanoyl-CoA ⇌ ADP + (S)-methylmalonyl-CoA + H+ + phosphate  (system)
   Genes: KDJ91_RS05510

Genes: KDJ91_RS00040, KDJ91_RS10245, KDJ91_RS05510

Subsystem: methylaspartate cycle